Pyrimidine metabolism in Ligilactobacillus animalis
Subsystem of Lactobacillus animalis strain P38 (Tjmoutinho/Lactobacillus), a genome-scale metabolic model of Ligilactobacillus animalis. It holds 41 reactions and 35 genes.
The model file names no subsystems; reactions are grouped by the subsystem or pathway that their identifiers have in BiGG, VMH, KEGG or MetaCyc, so a group may be only a fragment of its pathway.

reaction | equation | compartment | EC | gene rule | PMID
ATP:CMP phosphotransferase | ATP + CMP + H+ <-> ADP + CDP | cytosol | 2.7.4.14, 2.7.4.25 | 1605_._14_._peg_._999 | -
2'-Deoxycytidine diphosphate:oxidized-thioredoxin 2'-oxidoreductase | CDP + trdrd -> H2O + dCDP + trdox | cytosol | 1.17.4.1 | 1605_._14_._peg_._62 and 1605_._14_._peg_._63 and 1605_._14_._peg_._64 | -
ATP:dCDP phosphotransferase | ATP + dCDP <-> ADP + dCTP | cytosol | 2.7.4.6 | 1605_._14_._peg_._1635 | -
ATP:dCMP phosphotransferase | ATP + H+ + dCMP <-> ADP + dCDP | cytosol | 2.7.4.14, 2.7.4.25 | 1605_._14_._peg_._999 | -
NADPH:oxidized-thioredoxin oxidoreductase | NADPH + H+ + trdox <-> NADP + trdrd | cytosol | 1.6.4.5, 1.8.1.9 | 1605_._14_._peg_._1409 or 1605_._14_._peg_._1592 or 1605_._14_._peg_._578 | -
2'-Deoxyuridine 5'-triphosphate:oxydized-thioredoxin 2'-oxidoreductase | CTP + trdrd -> H2O + dCTP + trdox | cytosol | 1.17.4.2 | 1605_._14_._peg_._1384 | -
2'-Deoxyuridine 5'-triphosphate:oxydized-thioredoxin 2'-oxidoreductase | UTP + trdrd -> H2O + dUTP + trdox | cytosol | 1.17.4.2 | 1605_._14_._peg_._1384 | -
ATP:dUDP phosphotransferase | ATP + dUDP <-> ADP + dUTP | cytosol | 2.7.4.6 | 1605_._14_._peg_._1635 | -
dUTP nucleotidohydrolase | H2O + dUTP -> PPi + 2 H+ + dUMP | cytosol | 3.6.1.19, 3.6.1.23 | 1605_._14_._peg_._1691 or 1605_._14_._peg_._115 | -
ATP:deoxyuridine 5'-phosphotransferase | ATP + Deoxyuridine <-> ADP + H+ + dUMP | cytosol | 2.7.1.21 | 1605_._14_._peg_._720 | -
ATP:dUMP phosphotransferase | ATP + H+ + dUMP <-> ADP + dUDP | cytosol | 2.7.4.4, 2.7.4.9 | 1605_._14_._peg_._910 | -
5,10-Methylenetetrahydrofolate:dUMP C-methyltransferase | 5-10-Methylenetetrahydrofolate + dUMP -> dTMP + Dihydrofolate | cytosol | 2.1.1.45 | 1605_._14_._peg_._1016 | -
ATP:thymidine 5'-phosphotransferase | ATP + Thymidine <-> ADP + H+ + dTMP | cytosol | 2.7.1.21 | 1605_._14_._peg_._720 | -
ATP:dTMP phosphotransferase | ATP + H+ + dTMP <-> ADP + dTDP | cytosol | 2.7.4.12, 2.7.4.13, 2.7.4.9 | 1605_._14_._peg_._1442 | -
ATP:dTDP phosphotransferase | ATP + dTDP <-> ADP + TTP | cytosol | 2.7.4.6 | 1605_._14_._peg_._1635 | -
2'-Deoxyuridine 5'-diphosphate:oxidized-thioredoxin 2'-oxidoreductase | UDP + trdrd -> H2O + dUDP + trdox | cytosol | 1.17.4.1 | 1605_._14_._peg_._62 and 1605_._14_._peg_._63 and 1605_._14_._peg_._64 | -
ATP:CDP phosphotransferase | ATP + CDP <-> ADP + CTP | cytosol | 2.7.4.6 | 1605_._14_._peg_._1635 | -
UTP:ammonia ligase(ADP-forming) | ATP + NH3 + UTP <-> ADP + Phosphate + CTP + 2 H+ | cytosol | 6.3.4.2 | 1605_._14_._peg_._1562 or 1605_._14_._peg_._1754 | -
dCMP aminohydrolase | H2O + H+ + dCMP -> NH3 + dUMP | cytosol | 3.5.4.12 | 1605_._14_._peg_._831 | -
Orotidine-5'-phosphate:diphosphate phospho-alpha-D-ribosyl-transferase | PRPP + Orotate -> PPi + H+ + Orotidylic acid | cytosol | 2.4.2.10 | 1605_._14_._peg_._1142 or 1605_._14_._peg_._1344 | -
orotidine-5'-phosphate carboxy-lyase (UMP-forming) | H+ + Orotidylic acid -> CO2 + UMP | cytosol | 4.1.1.23 | 1605_._14_._peg_._1143 | -
GTP:uridine 5'-phosphotransferase | GTP + Uridine <-> GDP + H+ + UMP | cytosol | 2.7.1.48 | 1605_._14_._peg_._953 | -
ATP:UMP phosphotransferase | ATP + H+ + UMP <-> ADP + UDP | cytosol | 2.7.4.14, 2.7.4.22, 2.7.4.4 | 1605_._14_._peg_._159 or 1605_._14_._peg_._910 | -
ATP:uridine 5'-phosphotransferase | ATP + Uridine <-> ADP + H+ + UMP | cytosol | 2.7.1.48 | 1605_._14_._peg_._953 | -
ITP:uridine 5'-phosphotransferase | ITP + Uridine <-> H+ + IDP + UMP | cytosol | 2.7.1.48 | 1605_._14_._peg_._953 | -
ITP:cytidine 5'-phosphotransferase | ITP + Cytidine <-> CMP + H+ + IDP | cytosol | 2.7.1.48 | 1605_._14_._peg_._999 | -
(S)-Dihydroorotate amidohydrolase | H2O + S-Dihydroorotate <-> H+ + N-Carbamoyl-L-aspartate | cytosol | 3.5.2.3 | 1605_._14_._peg_._1147 | -
GTP:cytidine 5'-phosphotransferase | GTP + Cytidine <-> GDP + CMP + H+ | cytosol | 2.7.1.-, 2.7.1.48 | 1605_._14_._peg_._953 | -
hydrogen-carbonate:L-glutamine amido-ligase (ADP-forming, carbamate-phosphorylating) | H2O + 2 ATP + L-Glutamine + H2CO3 -> 2 ADP + Phosphate + L-Glutamate + 2 H+ + Carbamoylphosphate | cytosol | 6.3.5.5 | 1605_._14_._peg_._1145 and 1605_._14_._peg_._1146 | -
Carbamoyl-phosphate:L-aspartate carbamoyltransferase | L-Aspartate + Carbamoylphosphate -> Phosphate + H+ + N-Carbamoyl-L-aspartate | cytosol | 2.1.3.2 | 1605_._14_._peg_._1148 | -
ATP:cytidine 5'-phosphotransferase | ATP + Cytidine <-> ADP + CMP + H+ | cytosol | 2.7.1.-, 2.7.1.213, 2.7.1.48 | 1605_._14_._peg_._953 | -
Deoxycytidine aminohydrolase | H2O + H+ + Deoxycytidine -> NH3 + Deoxyuridine | cytosol | 3.5.4.14, 3.5.4.5 | 1605_._14_._peg_._970 | -
deoxyuridine:orthophosphate 2-deoxy-D-ribosyltransferase | Phosphate + Deoxyuridine <-> Uracil + deoxyribose-1-phosphate | cytosol | 2.4.2.1, 2.4.2.23, 2.4.2.3 | 1605_._14_._peg_._1250 or 1605_._14_._peg_._1249 | -
uracil hydro-lyase (adding D-ribose 5-phosphate;pseudouridine-5'-phosphate-forming) | Uracil + ribose-5-phosphate -> H2O + Pseudouridine 5'-phosphate | cytosol | 3.2.-.-, 4.2.1.70 | 1605_._14_._peg_._1151 and 1605_._14_._peg_._650 and 1605_._14_._peg_._993 | -
UMP:diphosphate phospho-alpha-D-ribosyltransferase | Uracil + PRPP -> PPi + H+ + UMP | cytosol | 2.4.2.9 | 1605_._14_._peg_._1150 and 1605_._14_._peg_._724 | -
Uridine:phosphate alpha-D-ribosyltransferase | Phosphate + Uridine <-> Uracil + Ribose 1-phosphate | cytosol | 2.4.2.2, 2.4.2.3 | 1605_._14_._peg_._1249 | -
Cytidine:orthophosphate alpha-D-ribosyltransferase | Phosphate + Cytidine <-> Cytosine + Ribose 1-phosphate | cytosol | 2.4.2.2 | 1605_._14_._peg_._1249 | -
Cytidine aminohydrolase | H2O + H+ + Cytidine -> NH3 + Uridine | cytosol | 3.5.4.5 | 1605_._14_._peg_._970 | -
ATP:UDP phosphotransferase | ATP + UDP <-> ADP + UTP | cytosol | 2.7.4.6 | 1605_._14_._peg_._1635 | -
UTP:L-glutamine amido-ligase (ADP-forming) | H2O + ATP + L-Glutamine + UTP -> ADP + Phosphate + L-Glutamate + CTP + 2 H+ | cytosol | 6.3.4.2 | 1605_._14_._peg_._1562 or 1605_._14_._peg_._1754 | -
UTP:cytidine 5'-phosphotransferase | UTP + Cytidine <-> UDP + CMP + H+ | cytosol | 2.7.1.48 | 1605_._14_._peg_._953 | -

Genes: 1605_._14_._peg_._999, 1605_._14_._peg_._1635, 1605_._14_._peg_._1384, 1605_._14_._peg_._1143, 1605_._14_._peg_._831, 1605_._14_._peg_._1142, 1605_._14_._peg_._1344, 1605_._14_._peg_._1147, 1605_._14_._peg_._953, 1605_._14_._peg_._720, 1605_._14_._peg_._1151, 1605_._14_._peg_._650, 1605_._14_._peg_._993, 1605_._14_._peg_._1150, 1605_._14_._peg_._724, 1605_._14_._peg_._1562, 1605_._14_._peg_._1754, 1605_._14_._peg_._1148, 1605_._14_._peg_._1145, 1605_._14_._peg_._1146, 1605_._14_._peg_._1249, 1605_._14_._peg_._910, 1605_._14_._peg_._970, 1605_._14_._peg_._62, 1605_._14_._peg_._63, 1605_._14_._peg_._64, 1605_._14_._peg_._159, 1605_._14_._peg_._1250, 1605_._14_._peg_._1691, 1605_._14_._peg_._115, 1605_._14_._peg_._1442, 1605_._14_._peg_._1409, 1605_._14_._peg_._1592, 1605_._14_._peg_._578, 1605_._14_._peg_._1016